Reactions with no subsystem in Saccharomyces cerevisiae S288C (part 8 of 12)
Subsystem of Model Exported from COBRA Toolbox (SysBioChalmers/workshops), a genome-scale metabolic model of Saccharomyces cerevisiae S288C. It holds 2249 reactions and 700 genes.

1414. MLCL (2-18:1, 3-16:1, 4-16:1):PC (1-18:1, 2-16:1) acyltransferase, mitochondrial membrane
   monolysocardiolipin (2-18:1, 3-16:1, 4-16:1) + phosphatidylcholine (1-18:1, 2-16:1) ⇌ cardiolipin (1-16:1, 2-18:1, 3-16:1, 4-16:1) + 1-acylglycerophosphocholine (18:1)  (mitochondrial membrane)
   Genes: TAZ1

1415. MLCL (1-16:1, 2-18:1, 4-16:1):PC (1-16:1, 2-16:1) acyltransferase, mitochondrial membrane
   monolysocardiolipin (1-16:1, 2-18:1, 4-16:1) + phosphatidylcholine (1-16:1, 2-16:1) ⇌ cardiolipin (1-16:1, 2-18:1, 3-16:1, 4-16:1) + 1-acylglycerophosphocholine (16:1)  (mitochondrial membrane)
   Genes: TAZ1

1416. MLCL (1-16:1, 2-18:1, 4-16:1):PC (1-18:0, 2-16:1) acyltransferase, mitochondrial membrane
   monolysocardiolipin (1-16:1, 2-18:1, 4-16:1) + phosphatidylcholine (1-18:0, 2-16:1) ⇌ cardiolipin (1-16:1, 2-18:1, 3-16:1, 4-16:1) + 1-acylglycerophosphocholine (18:0)  (mitochondrial membrane)
   Genes: TAZ1

1417. MLCL (1-16:1, 2-18:1, 4-16:1):PC (1-18:1, 2-16:1) acyltransferase, mitochondrial membrane
   monolysocardiolipin (1-16:1, 2-18:1, 4-16:1) + phosphatidylcholine (1-18:1, 2-16:1) ⇌ cardiolipin (1-16:1, 2-18:1, 3-16:1, 4-16:1) + 1-acylglycerophosphocholine (18:1)  (mitochondrial membrane)
   Genes: TAZ1

1418. MLCL (2-18:1, 3-16:0, 4-16:1):PC (1-18:1, 2-16:1) acyltransferase, mitochondrial membrane
   monolysocardiolipin (2-18:1, 3-16:0, 4-16:1) + phosphatidylcholine (1-18:1, 2-16:1) ⇌ cardiolipin (1-16:1, 2-18:1, 3-16:0, 4-16:1) + 1-acylglycerophosphocholine (18:1)  (mitochondrial membrane)
   Genes: TAZ1

1419. MLCL (2-18:1, 3-16:0, 4-16:1):PC (1-16:0, 2-16:1) acyltransferase, mitochondrial membrane
   monolysocardiolipin (2-18:1, 3-16:0, 4-16:1) + phosphatidylcholine (1-16:0, 2-16:1) ⇌ cardiolipin (1-16:1, 2-18:1, 3-16:0, 4-16:1) + 1-acylglycerophosphocholine (16:0)  (mitochondrial membrane)
   Genes: TAZ1

1420. MLCL (2-18:1, 3-16:0, 4-16:1):PC (1-18:0, 2-16:1) acyltransferase, mitochondrial membrane
   monolysocardiolipin (2-18:1, 3-16:0, 4-16:1) + phosphatidylcholine (1-18:0, 2-16:1) ⇌ cardiolipin (1-16:1, 2-18:1, 3-16:0, 4-16:1) + 1-acylglycerophosphocholine (18:0)  (mitochondrial membrane)
   Genes: TAZ1

1421. MLCL (2-18:1, 3-16:0, 4-16:1):PC (1-18:0, 2-18:1) acyltransferase, mitochondrial membrane
   monolysocardiolipin (2-18:1, 3-16:0, 4-16:1) + phosphatidylcholine (1-18:0, 2-18:1) ⇌ 1-acylglycerophosphocholine (18:0) + cardiolipin (1-18:1, 2-18:1, 3-16:0, 4-16:1)  (mitochondrial membrane)
   Genes: TAZ1

1422. MLCL (2-18:1, 3-16:1, 4-16:1):PC (1-18:0, 2-18:1) acyltransferase, mitochondrial membrane
   monolysocardiolipin (2-18:1, 3-16:1, 4-16:1) + phosphatidylcholine (1-18:0, 2-18:1) ⇌ 1-acylglycerophosphocholine (18:0) + cardiolipin (1-18:1, 2-18:1, 3-16:1, 4-16:1)  (mitochondrial membrane)
   Genes: TAZ1

1423. MLCL (2-18:1, 3-18:0, 4-16:1):PC (1-18:0, 2-16:1) acyltransferase, mitochondrial membrane
   monolysocardiolipin (2-18:1, 3-18:0, 4-16:1) + phosphatidylcholine (1-18:0, 2-16:1) ⇌ cardiolipin (1-16:1, 2-18:1, 3-18:0, 4-16:1) + 1-acylglycerophosphocholine (18:0)  (mitochondrial membrane)
   Genes: TAZ1

1424. CL (1-16:1, 2-18:1, 3-18:0, 4-16:1) phospholipase (3-position), mitochondrial membrane
   H2O + cardiolipin (1-16:1, 2-18:1, 3-18:0, 4-16:1) → H+ + stearate + monolysocardiolipin (1-16:1, 2-18:1, 4-16:1)  (mitochondrial membrane)
   Genes: CLD1

1425. MLCL (1-16:1, 2-18:1, 4-16:1):PC (1-16:0, 2-18:1) acyltransferase, mitochondrial membrane
   monolysocardiolipin (1-16:1, 2-18:1, 4-16:1) + phosphatidylcholine (1-16:0, 2-18:1) ⇌ cardiolipin (1-16:1, 2-18:1, 3-18:1, 4-16:1) + 1-acylglycerophosphocholine (16:0)  (mitochondrial membrane)
   Genes: TAZ1

1426. MLCL (2-18:1, 3-18:1, 4-16:1):PC (1-16:0, 2-16:1) acyltransferase, mitochondrial membrane
   monolysocardiolipin (2-18:1, 3-18:1, 4-16:1) + phosphatidylcholine (1-16:0, 2-16:1) ⇌ cardiolipin (1-16:1, 2-18:1, 3-18:1, 4-16:1) + 1-acylglycerophosphocholine (16:0)  (mitochondrial membrane)
   Genes: TAZ1

1427. MLCL (2-18:1, 3-18:1, 4-16:1):PC (1-16:1, 2-16:1) acyltransferase, mitochondrial membrane
   monolysocardiolipin (2-18:1, 3-18:1, 4-16:1) + phosphatidylcholine (1-16:1, 2-16:1) ⇌ cardiolipin (1-16:1, 2-18:1, 3-18:1, 4-16:1) + 1-acylglycerophosphocholine (16:1)  (mitochondrial membrane)
   Genes: TAZ1

1428. MLCL (2-18:1, 3-18:1, 4-16:1):PC (1-18:0, 2-16:1) acyltransferase, mitochondrial membrane
   monolysocardiolipin (2-18:1, 3-18:1, 4-16:1) + phosphatidylcholine (1-18:0, 2-16:1) ⇌ cardiolipin (1-16:1, 2-18:1, 3-18:1, 4-16:1) + 1-acylglycerophosphocholine (18:0)  (mitochondrial membrane)
   Genes: TAZ1

1429. MLCL (2-18:1, 3-18:1, 4-16:1):PC (1-18:1, 2-16:1) acyltransferase, mitochondrial membrane
   monolysocardiolipin (2-18:1, 3-18:1, 4-16:1) + phosphatidylcholine (1-18:1, 2-16:1) ⇌ cardiolipin (1-16:1, 2-18:1, 3-18:1, 4-16:1) + 1-acylglycerophosphocholine (18:1)  (mitochondrial membrane)
   Genes: TAZ1

1430. MLCL (1-16:1, 2-18:1, 4-16:1):PC (1-16:1, 2-18:1) acyltransferase, mitochondrial membrane
   monolysocardiolipin (1-16:1, 2-18:1, 4-16:1) + phosphatidylcholine (1-16:1, 2-18:1) ⇌ cardiolipin (1-16:1, 2-18:1, 3-18:1, 4-16:1) + 1-acylglycerophosphocholine (16:1)  (mitochondrial membrane)
   Genes: TAZ1

1431. MLCL (1-16:1, 2-18:1, 4-16:1):PC (1-18:0, 2-18:1) acyltransferase, mitochondrial membrane
   monolysocardiolipin (1-16:1, 2-18:1, 4-16:1) + phosphatidylcholine (1-18:0, 2-18:1) ⇌ cardiolipin (1-16:1, 2-18:1, 3-18:1, 4-16:1) + 1-acylglycerophosphocholine (18:0)  (mitochondrial membrane)
   Genes: TAZ1

1432. MLCL (1-16:1, 2-18:1, 4-16:1):PC (1-18:1, 2-18:1) acyltransferase, mitochondrial membrane
   monolysocardiolipin (1-16:1, 2-18:1, 4-16:1) + phosphatidylcholine (1-18:1, 2-18:1) ⇌ cardiolipin (1-16:1, 2-18:1, 3-18:1, 4-16:1) + 1-acylglycerophosphocholine (18:1)  (mitochondrial membrane)
   Genes: TAZ1

1433. MLCL (2-18:1, 3-16:0, 4-16:1):PC (1-18:1, 2-18:1) acyltransferase, mitochondrial membrane
   monolysocardiolipin (2-18:1, 3-16:0, 4-16:1) + phosphatidylcholine (1-18:1, 2-18:1) ⇌ 1-acylglycerophosphocholine (18:1) + cardiolipin (1-18:1, 2-18:1, 3-16:0, 4-16:1)  (mitochondrial membrane)
   Genes: TAZ1

1434. MLCL (2-18:1, 3-16:1, 4-16:1):PC (1-18:1, 2-18:1) acyltransferase, mitochondrial membrane
   monolysocardiolipin (2-18:1, 3-16:1, 4-16:1) + phosphatidylcholine (1-18:1, 2-18:1) ⇌ 1-acylglycerophosphocholine (18:1) + cardiolipin (1-18:1, 2-18:1, 3-16:1, 4-16:1)  (mitochondrial membrane)
   Genes: TAZ1

1435. MLCL (2-18:1, 3-18:0, 4-16:1):PC (1-18:1, 2-16:1) acyltransferase, mitochondrial membrane
   monolysocardiolipin (2-18:1, 3-18:0, 4-16:1) + phosphatidylcholine (1-18:1, 2-16:1) ⇌ cardiolipin (1-16:1, 2-18:1, 3-18:0, 4-16:1) + 1-acylglycerophosphocholine (18:1)  (mitochondrial membrane)
   Genes: TAZ1

1436. MLCL (2-18:1, 3-18:0, 4-16:1):PC (1-16:0, 2-16:1) acyltransferase, mitochondrial membrane
   monolysocardiolipin (2-18:1, 3-18:0, 4-16:1) + phosphatidylcholine (1-16:0, 2-16:1) ⇌ cardiolipin (1-16:1, 2-18:1, 3-18:0, 4-16:1) + 1-acylglycerophosphocholine (16:0)  (mitochondrial membrane)
   Genes: TAZ1

1437. MLCL (2-18:1, 3-18:0, 4-16:1):PC (1-16:1, 2-16:1) acyltransferase, mitochondrial membrane
   monolysocardiolipin (2-18:1, 3-18:0, 4-16:1) + phosphatidylcholine (1-16:1, 2-16:1) ⇌ cardiolipin (1-16:1, 2-18:1, 3-18:0, 4-16:1) + 1-acylglycerophosphocholine (16:1)  (mitochondrial membrane)
   Genes: TAZ1

1438. MLCL (2-18:1, 3-16:0, 4-16:1):PC (1-16:1, 2-18:1) acyltransferase, mitochondrial membrane
   monolysocardiolipin (2-18:1, 3-16:0, 4-16:1) + phosphatidylcholine (1-16:1, 2-18:1) ⇌ 1-acylglycerophosphocholine (16:1) + cardiolipin (1-18:1, 2-18:1, 3-16:0, 4-16:1)  (mitochondrial membrane)
   Genes: TAZ1

1439. MLCL (2-18:1, 3-16:1, 4-16:1):PC (1-16:1, 2-18:1) acyltransferase, mitochondrial membrane
   monolysocardiolipin (2-18:1, 3-16:1, 4-16:1) + phosphatidylcholine (1-16:1, 2-18:1) ⇌ 1-acylglycerophosphocholine (16:1) + cardiolipin (1-18:1, 2-18:1, 3-16:1, 4-16:1)  (mitochondrial membrane)
   Genes: TAZ1

1440. MLCL (2-18:1, 3-18:0, 4-16:1):PC (1-16:1, 2-18:1) acyltransferase, mitochondrial membrane
   monolysocardiolipin (2-18:1, 3-18:0, 4-16:1) + phosphatidylcholine (1-16:1, 2-18:1) ⇌ 1-acylglycerophosphocholine (16:1) + cardiolipin (1-18:1, 2-18:1, 3-18:0, 4-16:1)  (mitochondrial membrane)
   Genes: TAZ1

1441. MLCL (2-18:1, 3-18:1, 4-16:1):PC (1-16:1, 2-18:1) acyltransferase, mitochondrial membrane
   monolysocardiolipin (2-18:1, 3-18:1, 4-16:1) + phosphatidylcholine (1-16:1, 2-18:1) ⇌ 1-acylglycerophosphocholine (16:1) + cardiolipin (1-18:1, 2-18:1, 3-18:1, 4-16:1)  (mitochondrial membrane)
   Genes: TAZ1

1442. MLCL (2-18:1, 3-16:0, 4-18:1):PC (1-16:1, 2-16:1) acyltransferase, mitochondrial membrane
   monolysocardiolipin (2-18:1, 3-16:0, 4-18:1) + phosphatidylcholine (1-16:1, 2-16:1) ⇌ cardiolipin (1-16:1, 2-18:1, 3-16:0, 4-18:1) + 1-acylglycerophosphocholine (16:1)  (mitochondrial membrane)
   Genes: TAZ1

1443. CL (1-16:1, 2-18:1, 3-16:0, 4-18:1) phospholipase (3-position), mitochondrial membrane
   H2O + cardiolipin (1-16:1, 2-18:1, 3-16:0, 4-18:1) → H+ + palmitate + monolysocardiolipin (1-16:1, 2-18:1, 4-18:1)  (mitochondrial membrane)
   Genes: CLD1

1444. MLCL (1-16:1, 2-18:1, 4-18:1):PC (1-16:0, 2-16:1) acyltransferase, mitochondrial membrane
   monolysocardiolipin (1-16:1, 2-18:1, 4-18:1) + phosphatidylcholine (1-16:0, 2-16:1) ⇌ cardiolipin (1-16:1, 2-18:1, 3-16:1, 4-18:1) + 1-acylglycerophosphocholine (16:0)  (mitochondrial membrane)
   Genes: TAZ1

1445. MLCL (2-18:1, 3-16:1, 4-18:1):PC (1-16:0, 2-16:1) acyltransferase, mitochondrial membrane
   monolysocardiolipin (2-18:1, 3-16:1, 4-18:1) + phosphatidylcholine (1-16:0, 2-16:1) ⇌ cardiolipin (1-16:1, 2-18:1, 3-16:1, 4-18:1) + 1-acylglycerophosphocholine (16:0)  (mitochondrial membrane)
   Genes: TAZ1

1446. MLCL (2-18:1, 3-16:1, 4-18:1):PC (1-16:1, 2-16:1) acyltransferase, mitochondrial membrane
   monolysocardiolipin (2-18:1, 3-16:1, 4-18:1) + phosphatidylcholine (1-16:1, 2-16:1) ⇌ cardiolipin (1-16:1, 2-18:1, 3-16:1, 4-18:1) + 1-acylglycerophosphocholine (16:1)  (mitochondrial membrane)
   Genes: TAZ1

1447. MLCL (2-18:1, 3-16:1, 4-18:1):PC (1-18:0, 2-16:1) acyltransferase, mitochondrial membrane
   monolysocardiolipin (2-18:1, 3-16:1, 4-18:1) + phosphatidylcholine (1-18:0, 2-16:1) ⇌ cardiolipin (1-16:1, 2-18:1, 3-16:1, 4-18:1) + 1-acylglycerophosphocholine (18:0)  (mitochondrial membrane)
   Genes: TAZ1

1448. MLCL (2-18:1, 3-16:1, 4-18:1):PC (1-18:1, 2-16:1) acyltransferase, mitochondrial membrane
   monolysocardiolipin (2-18:1, 3-16:1, 4-18:1) + phosphatidylcholine (1-18:1, 2-16:1) ⇌ cardiolipin (1-16:1, 2-18:1, 3-16:1, 4-18:1) + 1-acylglycerophosphocholine (18:1)  (mitochondrial membrane)
   Genes: TAZ1

1449. MLCL (1-16:1, 2-18:1, 4-18:1):PC (1-16:1, 2-16:1) acyltransferase, mitochondrial membrane
   monolysocardiolipin (1-16:1, 2-18:1, 4-18:1) + phosphatidylcholine (1-16:1, 2-16:1) ⇌ cardiolipin (1-16:1, 2-18:1, 3-16:1, 4-18:1) + 1-acylglycerophosphocholine (16:1)  (mitochondrial membrane)
   Genes: TAZ1

1450. MLCL (1-16:1, 2-18:1, 4-18:1):PC (1-18:0, 2-16:1) acyltransferase, mitochondrial membrane
   monolysocardiolipin (1-16:1, 2-18:1, 4-18:1) + phosphatidylcholine (1-18:0, 2-16:1) ⇌ cardiolipin (1-16:1, 2-18:1, 3-16:1, 4-18:1) + 1-acylglycerophosphocholine (18:0)  (mitochondrial membrane)
   Genes: TAZ1

1451. MLCL (1-16:1, 2-18:1, 4-18:1):PC (1-18:1, 2-16:1) acyltransferase, mitochondrial membrane
   monolysocardiolipin (1-16:1, 2-18:1, 4-18:1) + phosphatidylcholine (1-18:1, 2-16:1) ⇌ cardiolipin (1-16:1, 2-18:1, 3-16:1, 4-18:1) + 1-acylglycerophosphocholine (18:1)  (mitochondrial membrane)
   Genes: TAZ1

1452. MLCL (2-18:1, 3-18:0, 4-16:1):PC (1-18:1, 2-18:1) acyltransferase, mitochondrial membrane
   monolysocardiolipin (2-18:1, 3-18:0, 4-16:1) + phosphatidylcholine (1-18:1, 2-18:1) ⇌ 1-acylglycerophosphocholine (18:1) + cardiolipin (1-18:1, 2-18:1, 3-18:0, 4-16:1)  (mitochondrial membrane)
   Genes: TAZ1

1453. MLCL (2-18:1, 3-18:1, 4-16:1):PC (1-18:1, 2-18:1) acyltransferase, mitochondrial membrane
   monolysocardiolipin (2-18:1, 3-18:1, 4-16:1) + phosphatidylcholine (1-18:1, 2-18:1) ⇌ 1-acylglycerophosphocholine (18:1) + cardiolipin (1-18:1, 2-18:1, 3-18:1, 4-16:1)  (mitochondrial membrane)
   Genes: TAZ1

1454. MLCL (2-18:1, 3-16:0, 4-18:1):PC (1-18:1, 2-16:1) acyltransferase, mitochondrial membrane
   monolysocardiolipin (2-18:1, 3-16:0, 4-18:1) + phosphatidylcholine (1-18:1, 2-16:1) ⇌ cardiolipin (1-16:1, 2-18:1, 3-16:0, 4-18:1) + 1-acylglycerophosphocholine (18:1)  (mitochondrial membrane)
   Genes: TAZ1

1455. MLCL (2-18:1, 3-16:0, 4-18:1):PC (1-16:0, 2-16:1) acyltransferase, mitochondrial membrane
   monolysocardiolipin (2-18:1, 3-16:0, 4-18:1) + phosphatidylcholine (1-16:0, 2-16:1) ⇌ cardiolipin (1-16:1, 2-18:1, 3-16:0, 4-18:1) + 1-acylglycerophosphocholine (16:0)  (mitochondrial membrane)
   Genes: TAZ1

1456. MLCL (2-18:1, 3-16:0, 4-18:1):PC (1-18:0, 2-16:1) acyltransferase, mitochondrial membrane
   monolysocardiolipin (2-18:1, 3-16:0, 4-18:1) + phosphatidylcholine (1-18:0, 2-16:1) ⇌ cardiolipin (1-16:1, 2-18:1, 3-16:0, 4-18:1) + 1-acylglycerophosphocholine (18:0)  (mitochondrial membrane)
   Genes: TAZ1

1457. MLCL (2-18:1, 3-18:0, 4-16:1):PC (1-18:0, 2-18:1) acyltransferase, mitochondrial membrane
   monolysocardiolipin (2-18:1, 3-18:0, 4-16:1) + phosphatidylcholine (1-18:0, 2-18:1) ⇌ 1-acylglycerophosphocholine (18:0) + cardiolipin (1-18:1, 2-18:1, 3-18:0, 4-16:1)  (mitochondrial membrane)
   Genes: TAZ1

1458. MLCL (2-18:1, 3-18:1, 4-16:1):PC (1-18:0, 2-18:1) acyltransferase, mitochondrial membrane
   monolysocardiolipin (2-18:1, 3-18:1, 4-16:1) + phosphatidylcholine (1-18:0, 2-18:1) ⇌ 1-acylglycerophosphocholine (18:0) + cardiolipin (1-18:1, 2-18:1, 3-18:1, 4-16:1)  (mitochondrial membrane)
   Genes: TAZ1

1459. MLCL (2-18:1, 3-16:0, 4-18:1):PC (1-18:0, 2-18:1) acyltransferase, mitochondrial membrane
   monolysocardiolipin (2-18:1, 3-16:0, 4-18:1) + phosphatidylcholine (1-18:0, 2-18:1) ⇌ 1-acylglycerophosphocholine (18:0) + cardiolipin (1-18:1, 2-18:1, 3-16:0, 4-18:1)  (mitochondrial membrane)
   Genes: TAZ1

1460. MLCL (2-18:1, 3-16:1, 4-18:1):PC (1-18:0, 2-18:1) acyltransferase, mitochondrial membrane
   monolysocardiolipin (2-18:1, 3-16:1, 4-18:1) + phosphatidylcholine (1-18:0, 2-18:1) ⇌ 1-acylglycerophosphocholine (18:0) + cardiolipin (1-18:1, 2-18:1, 3-16:1, 4-18:1)  (mitochondrial membrane)
   Genes: TAZ1

1461. MLCL (1-16:0, 2-16:1, 4-16:1):PC (1-18:0, 2-16:1) acyltransferase, mitochondrial membrane
   monolysocardiolipin (1-16:0, 2-16:1, 4-16:1) + phosphatidylcholine (1-18:0, 2-16:1) ⇌ cardiolipin (1-16:0, 2-16:1, 3-16:1, 4-16:1) + 1-acylglycerophosphocholine (18:0)  (mitochondrial membrane)
   Genes: TAZ1

1462. CL (1-16:0, 2-16:1, 3-16:1, 4-16:1) phospholipase (1-position), mitochondrial membrane
   H2O + cardiolipin (1-16:0, 2-16:1, 3-16:1, 4-16:1) → H+ + palmitate + monolysocardiolipin (2-16:1, 3-16:1, 4-16:1)  (mitochondrial membrane)
   Genes: CLD1

1463. MLCL (1-16:0, 2-16:1, 4-16:1):PC (1-16:0, 2-16:1) acyltransferase, mitochondrial membrane
   monolysocardiolipin (1-16:0, 2-16:1, 4-16:1) + phosphatidylcholine (1-16:0, 2-16:1) ⇌ cardiolipin (1-16:0, 2-16:1, 3-16:1, 4-16:1) + 1-acylglycerophosphocholine (16:0)  (mitochondrial membrane)
   Genes: TAZ1

1464. MLCL (1-16:0, 2-16:1, 4-16:1):PC (1-16:1, 2-16:1) acyltransferase, mitochondrial membrane
   monolysocardiolipin (1-16:0, 2-16:1, 4-16:1) + phosphatidylcholine (1-16:1, 2-16:1) ⇌ cardiolipin (1-16:0, 2-16:1, 3-16:1, 4-16:1) + 1-acylglycerophosphocholine (16:1)  (mitochondrial membrane)
   Genes: TAZ1

1465. MLCL (1-16:0, 2-16:1, 4-16:1):PC (1-18:1, 2-16:1) acyltransferase, mitochondrial membrane
   monolysocardiolipin (1-16:0, 2-16:1, 4-16:1) + phosphatidylcholine (1-18:1, 2-16:1) ⇌ cardiolipin (1-16:0, 2-16:1, 3-16:1, 4-16:1) + 1-acylglycerophosphocholine (18:1)  (mitochondrial membrane)
   Genes: TAZ1

1466. MLCL (2-18:1, 3-16:0, 4-18:1):PC (1-18:1, 2-18:1) acyltransferase, mitochondrial membrane
   monolysocardiolipin (2-18:1, 3-16:0, 4-18:1) + phosphatidylcholine (1-18:1, 2-18:1) ⇌ 1-acylglycerophosphocholine (18:1) + cardiolipin (1-18:1, 2-18:1, 3-16:0, 4-18:1)  (mitochondrial membrane)
   Genes: TAZ1

1467. MLCL (2-18:1, 3-16:1, 4-18:1):PC (1-18:1, 2-18:1) acyltransferase, mitochondrial membrane
   monolysocardiolipin (2-18:1, 3-16:1, 4-18:1) + phosphatidylcholine (1-18:1, 2-18:1) ⇌ 1-acylglycerophosphocholine (18:1) + cardiolipin (1-18:1, 2-18:1, 3-16:1, 4-18:1)  (mitochondrial membrane)
   Genes: TAZ1

1468. MLCL (1-16:0, 2-16:1, 4-16:1):PC (1-18:1, 2-18:1) acyltransferase, mitochondrial membrane
   monolysocardiolipin (1-16:0, 2-16:1, 4-16:1) + phosphatidylcholine (1-18:1, 2-18:1) ⇌ cardiolipin (1-16:0, 2-16:1, 3-18:1, 4-16:1) + 1-acylglycerophosphocholine (18:1)  (mitochondrial membrane)
   Genes: TAZ1

1469. CL (1-16:0, 2-16:1, 3-18:1, 4-16:1) phospholipase (1-position), mitochondrial membrane
   H2O + cardiolipin (1-16:0, 2-16:1, 3-18:1, 4-16:1) → H+ + palmitate + monolysocardiolipin (2-16:1, 3-18:1, 4-16:1)  (mitochondrial membrane)
   Genes: CLD1

1470. MLCL (1-16:0, 2-16:1, 4-16:1):PC (1-16:0, 2-18:1) acyltransferase, mitochondrial membrane
   monolysocardiolipin (1-16:0, 2-16:1, 4-16:1) + phosphatidylcholine (1-16:0, 2-18:1) ⇌ cardiolipin (1-16:0, 2-16:1, 3-18:1, 4-16:1) + 1-acylglycerophosphocholine (16:0)  (mitochondrial membrane)
   Genes: TAZ1

1471. MLCL (1-16:0, 2-16:1, 4-16:1):PC (1-16:1, 2-18:1) acyltransferase, mitochondrial membrane
   monolysocardiolipin (1-16:0, 2-16:1, 4-16:1) + phosphatidylcholine (1-16:1, 2-18:1) ⇌ cardiolipin (1-16:0, 2-16:1, 3-18:1, 4-16:1) + 1-acylglycerophosphocholine (16:1)  (mitochondrial membrane)
   Genes: TAZ1

1472. MLCL (1-16:0, 2-16:1, 4-16:1):PC (1-18:0, 2-18:1) acyltransferase, mitochondrial membrane
   monolysocardiolipin (1-16:0, 2-16:1, 4-16:1) + phosphatidylcholine (1-18:0, 2-18:1) ⇌ cardiolipin (1-16:0, 2-16:1, 3-18:1, 4-16:1) + 1-acylglycerophosphocholine (18:0)  (mitochondrial membrane)
   Genes: TAZ1

1473. MLCL (1-16:0, 2-16:1, 4-18:1):PC (1-18:0, 2-16:1) acyltransferase, mitochondrial membrane
   monolysocardiolipin (1-16:0, 2-16:1, 4-18:1) + phosphatidylcholine (1-18:0, 2-16:1) ⇌ cardiolipin (1-16:0, 2-16:1, 3-16:1, 4-18:1) + 1-acylglycerophosphocholine (18:0)  (mitochondrial membrane)
   Genes: TAZ1

1474. CL (1-16:0, 2-16:1, 3-16:1, 4-18:1) phospholipase (1-position), mitochondrial membrane
   H2O + cardiolipin (1-16:0, 2-16:1, 3-16:1, 4-18:1) → H+ + palmitate + monolysocardiolipin (2-16:1, 3-16:1, 4-18:1)  (mitochondrial membrane)
   Genes: CLD1

1475. MLCL (1-16:0, 2-16:1, 4-18:1):PC (1-16:0, 2-16:1) acyltransferase, mitochondrial membrane
   monolysocardiolipin (1-16:0, 2-16:1, 4-18:1) + phosphatidylcholine (1-16:0, 2-16:1) ⇌ cardiolipin (1-16:0, 2-16:1, 3-16:1, 4-18:1) + 1-acylglycerophosphocholine (16:0)  (mitochondrial membrane)
   Genes: TAZ1

1476. MLCL (1-16:0, 2-16:1, 4-18:1):PC (1-16:1, 2-16:1) acyltransferase, mitochondrial membrane
   monolysocardiolipin (1-16:0, 2-16:1, 4-18:1) + phosphatidylcholine (1-16:1, 2-16:1) ⇌ cardiolipin (1-16:0, 2-16:1, 3-16:1, 4-18:1) + 1-acylglycerophosphocholine (16:1)  (mitochondrial membrane)
   Genes: TAZ1

1477. MLCL (1-16:0, 2-16:1, 4-18:1):PC (1-18:1, 2-16:1) acyltransferase, mitochondrial membrane
   monolysocardiolipin (1-16:0, 2-16:1, 4-18:1) + phosphatidylcholine (1-18:1, 2-16:1) ⇌ cardiolipin (1-16:0, 2-16:1, 3-16:1, 4-18:1) + 1-acylglycerophosphocholine (18:1)  (mitochondrial membrane)
   Genes: TAZ1

1478. MLCL (1-16:0, 2-16:1, 4-18:1):PC (1-18:1, 2-18:1) acyltransferase, mitochondrial membrane
   monolysocardiolipin (1-16:0, 2-16:1, 4-18:1) + phosphatidylcholine (1-18:1, 2-18:1) ⇌ 1-acylglycerophosphocholine (18:1) + cardiolipin (1-16:0, 2-16:1, 3-18:1, 4-18:1)  (mitochondrial membrane)
   Genes: TAZ1

1479. MLCL (1-16:1, 2-16:1, 4-18:1):PC (1-18:1, 2-18:1) acyltransferase, mitochondrial membrane
   monolysocardiolipin (1-16:1, 2-16:1, 4-18:1) + phosphatidylcholine (1-18:1, 2-18:1) ⇌ 1-acylglycerophosphocholine (18:1) + cardiolipin (1-16:1, 2-16:1, 3-18:1, 4-18:1)  (mitochondrial membrane)
   Genes: TAZ1

1480. MLCL (1-18:0, 2-16:1, 4-16:1):PC (1-18:1, 2-16:1) acyltransferase, mitochondrial membrane
   monolysocardiolipin (1-18:0, 2-16:1, 4-16:1) + phosphatidylcholine (1-18:1, 2-16:1) ⇌ cardiolipin (1-18:0, 2-16:1, 3-16:1, 4-16:1) + 1-acylglycerophosphocholine (18:1)  (mitochondrial membrane)
   Genes: TAZ1

1481. CL (1-18:0, 2-16:1, 3-16:1, 4-16:1) phospholipase (1-position), mitochondrial membrane
   H2O + cardiolipin (1-18:0, 2-16:1, 3-16:1, 4-16:1) → H+ + monolysocardiolipin (2-16:1, 3-16:1, 4-16:1) + stearate  (mitochondrial membrane)
   Genes: CLD1

1482. MLCL (1-18:0, 2-16:1, 4-16:1):PC (1-16:0, 2-16:1) acyltransferase, mitochondrial membrane
   monolysocardiolipin (1-18:0, 2-16:1, 4-16:1) + phosphatidylcholine (1-16:0, 2-16:1) ⇌ cardiolipin (1-18:0, 2-16:1, 3-16:1, 4-16:1) + 1-acylglycerophosphocholine (16:0)  (mitochondrial membrane)
   Genes: TAZ1

1483. MLCL (1-18:0, 2-16:1, 4-16:1):PC (1-16:1, 2-16:1) acyltransferase, mitochondrial membrane
   monolysocardiolipin (1-18:0, 2-16:1, 4-16:1) + phosphatidylcholine (1-16:1, 2-16:1) ⇌ cardiolipin (1-18:0, 2-16:1, 3-16:1, 4-16:1) + 1-acylglycerophosphocholine (16:1)  (mitochondrial membrane)
   Genes: TAZ1

1484. MLCL (1-18:0, 2-16:1, 4-16:1):PC (1-18:0, 2-16:1) acyltransferase, mitochondrial membrane
   monolysocardiolipin (1-18:0, 2-16:1, 4-16:1) + phosphatidylcholine (1-18:0, 2-16:1) ⇌ cardiolipin (1-18:0, 2-16:1, 3-16:1, 4-16:1) + 1-acylglycerophosphocholine (18:0)  (mitochondrial membrane)
   Genes: TAZ1

1485. MLCL (1-16:0, 2-16:1, 4-18:1):PC (1-18:0, 2-18:1) acyltransferase, mitochondrial membrane
   monolysocardiolipin (1-16:0, 2-16:1, 4-18:1) + phosphatidylcholine (1-18:0, 2-18:1) ⇌ 1-acylglycerophosphocholine (18:0) + cardiolipin (1-16:0, 2-16:1, 3-18:1, 4-18:1)  (mitochondrial membrane)
   Genes: TAZ1

1486. MLCL (1-16:1, 2-16:1, 4-18:1):PC (1-18:0, 2-18:1) acyltransferase, mitochondrial membrane
   monolysocardiolipin (1-16:1, 2-16:1, 4-18:1) + phosphatidylcholine (1-18:0, 2-18:1) ⇌ 1-acylglycerophosphocholine (18:0) + cardiolipin (1-16:1, 2-16:1, 3-18:1, 4-18:1)  (mitochondrial membrane)
   Genes: TAZ1

1487. MLCL (1-18:0, 2-16:1, 4-16:1):PC (1-18:0, 2-18:1) acyltransferase, mitochondrial membrane
   monolysocardiolipin (1-18:0, 2-16:1, 4-16:1) + phosphatidylcholine (1-18:0, 2-18:1) ⇌ cardiolipin (1-18:0, 2-16:1, 3-18:1, 4-16:1) + 1-acylglycerophosphocholine (18:0)  (mitochondrial membrane)
   Genes: TAZ1

1488. CL (1-18:0, 2-16:1, 3-18:1, 4-16:1) phospholipase (1-position), mitochondrial membrane
   H2O + cardiolipin (1-18:0, 2-16:1, 3-18:1, 4-16:1) → H+ + monolysocardiolipin (2-16:1, 3-18:1, 4-16:1) + stearate  (mitochondrial membrane)
   Genes: CLD1

1489. MLCL (1-18:0, 2-16:1, 4-16:1):PC (1-16:0, 2-18:1) acyltransferase, mitochondrial membrane
   monolysocardiolipin (1-18:0, 2-16:1, 4-16:1) + phosphatidylcholine (1-16:0, 2-18:1) ⇌ cardiolipin (1-18:0, 2-16:1, 3-18:1, 4-16:1) + 1-acylglycerophosphocholine (16:0)  (mitochondrial membrane)
   Genes: TAZ1

1490. MLCL (1-18:0, 2-16:1, 4-16:1):PC (1-16:1, 2-18:1) acyltransferase, mitochondrial membrane
   monolysocardiolipin (1-18:0, 2-16:1, 4-16:1) + phosphatidylcholine (1-16:1, 2-18:1) ⇌ cardiolipin (1-18:0, 2-16:1, 3-18:1, 4-16:1) + 1-acylglycerophosphocholine (16:1)  (mitochondrial membrane)
   Genes: TAZ1

1491. MLCL (1-18:0, 2-16:1, 4-16:1):PC (1-18:1, 2-18:1) acyltransferase, mitochondrial membrane
   monolysocardiolipin (1-18:0, 2-16:1, 4-16:1) + phosphatidylcholine (1-18:1, 2-18:1) ⇌ cardiolipin (1-18:0, 2-16:1, 3-18:1, 4-16:1) + 1-acylglycerophosphocholine (18:1)  (mitochondrial membrane)
   Genes: TAZ1

1492. MLCL (1-18:0, 2-16:1, 4-18:1):PC (1-18:1, 2-16:1) acyltransferase, mitochondrial membrane
   monolysocardiolipin (1-18:0, 2-16:1, 4-18:1) + phosphatidylcholine (1-18:1, 2-16:1) ⇌ cardiolipin (1-18:0, 2-16:1, 3-16:1, 4-18:1) + 1-acylglycerophosphocholine (18:1)  (mitochondrial membrane)
   Genes: TAZ1

1493. CL (1-18:0, 2-16:1, 3-16:1, 4-18:1) phospholipase (1-position), mitochondrial membrane
   H2O + cardiolipin (1-18:0, 2-16:1, 3-16:1, 4-18:1) → H+ + monolysocardiolipin (2-16:1, 3-16:1, 4-18:1) + stearate  (mitochondrial membrane)
   Genes: CLD1

1494. MLCL (1-18:0, 2-16:1, 4-18:1):PC (1-16:0, 2-16:1) acyltransferase, mitochondrial membrane
   monolysocardiolipin (1-18:0, 2-16:1, 4-18:1) + phosphatidylcholine (1-16:0, 2-16:1) ⇌ cardiolipin (1-18:0, 2-16:1, 3-16:1, 4-18:1) + 1-acylglycerophosphocholine (16:0)  (mitochondrial membrane)
   Genes: TAZ1

1495. MLCL (1-18:0, 2-16:1, 4-18:1):PC (1-16:1, 2-16:1) acyltransferase, mitochondrial membrane
   monolysocardiolipin (1-18:0, 2-16:1, 4-18:1) + phosphatidylcholine (1-16:1, 2-16:1) ⇌ cardiolipin (1-18:0, 2-16:1, 3-16:1, 4-18:1) + 1-acylglycerophosphocholine (16:1)  (mitochondrial membrane)
   Genes: TAZ1

1496. MLCL (1-18:0, 2-16:1, 4-18:1):PC (1-18:0, 2-16:1) acyltransferase, mitochondrial membrane
   monolysocardiolipin (1-18:0, 2-16:1, 4-18:1) + phosphatidylcholine (1-18:0, 2-16:1) ⇌ cardiolipin (1-18:0, 2-16:1, 3-16:1, 4-18:1) + 1-acylglycerophosphocholine (18:0)  (mitochondrial membrane)
   Genes: TAZ1

1497. MLCL (1-18:0, 2-16:1, 4-18:1):PC (1-18:0, 2-18:1) acyltransferase, mitochondrial membrane
   monolysocardiolipin (1-18:0, 2-16:1, 4-18:1) + phosphatidylcholine (1-18:0, 2-18:1) ⇌ 1-acylglycerophosphocholine (18:0) + cardiolipin (1-18:0, 2-16:1, 3-18:1, 4-18:1)  (mitochondrial membrane)
   Genes: TAZ1

1498. MLCL (1-18:1, 2-16:1, 4-18:1):PC (1-18:0, 2-18:1) acyltransferase, mitochondrial membrane
   monolysocardiolipin (1-18:1, 2-16:1, 4-18:1) + phosphatidylcholine (1-18:0, 2-18:1) ⇌ 1-acylglycerophosphocholine (18:0) + cardiolipin (1-18:1, 2-16:1, 3-18:1, 4-18:1)  (mitochondrial membrane)
   Genes: TAZ1

1499. MLCL (1-16:0, 2-18:1, 4-16:1):PC (1-18:0, 2-16:1) acyltransferase, mitochondrial membrane
   monolysocardiolipin (1-16:0, 2-18:1, 4-16:1) + phosphatidylcholine (1-18:0, 2-16:1) ⇌ cardiolipin (1-16:0, 2-18:1, 3-16:1, 4-16:1) + 1-acylglycerophosphocholine (18:0)  (mitochondrial membrane)
   Genes: TAZ1

1500. CL (1-16:0, 2-18:1, 3-16:1, 4-16:1) phospholipase (1-position), mitochondrial membrane
   H2O + cardiolipin (1-16:0, 2-18:1, 3-16:1, 4-16:1) → H+ + palmitate + monolysocardiolipin (2-18:1, 3-16:1, 4-16:1)  (mitochondrial membrane)
   Genes: CLD1

1501. MLCL (2-18:1, 3-16:1, 4-16:1):PC (1-16:0, 2-18:1) acyltransferase, mitochondrial membrane
   monolysocardiolipin (2-18:1, 3-16:1, 4-16:1) + phosphatidylcholine (1-16:0, 2-18:1) ⇌ 1-acylglycerophosphocholine (16:0) + cardiolipin (1-18:1, 2-18:1, 3-16:1, 4-16:1)  (mitochondrial membrane)
   Genes: TAZ1

1502. MLCL (2-18:1, 3-16:0, 4-16:1):PC (1-16:0, 2-18:1) acyltransferase, mitochondrial membrane
   monolysocardiolipin (2-18:1, 3-16:0, 4-16:1) + phosphatidylcholine (1-16:0, 2-18:1) ⇌ 1-acylglycerophosphocholine (16:0) + cardiolipin (1-18:1, 2-18:1, 3-16:0, 4-16:1)  (mitochondrial membrane)
   Genes: TAZ1

1503. MLCL (2-18:1, 3-18:0, 4-16:1):PC (1-16:0, 2-18:1) acyltransferase, mitochondrial membrane
   monolysocardiolipin (2-18:1, 3-18:0, 4-16:1) + phosphatidylcholine (1-16:0, 2-18:1) ⇌ 1-acylglycerophosphocholine (16:0) + cardiolipin (1-18:1, 2-18:1, 3-18:0, 4-16:1)  (mitochondrial membrane)
   Genes: TAZ1

1504. MLCL (2-18:1, 3-18:1, 4-16:1):PC (1-16:0, 2-18:1) acyltransferase, mitochondrial membrane
   monolysocardiolipin (2-18:1, 3-18:1, 4-16:1) + phosphatidylcholine (1-16:0, 2-18:1) ⇌ 1-acylglycerophosphocholine (16:0) + cardiolipin (1-18:1, 2-18:1, 3-18:1, 4-16:1)  (mitochondrial membrane)
   Genes: TAZ1

1505. MLCL (2-18:1, 3-16:0, 4-18:1):PC (1-16:0, 2-18:1) acyltransferase, mitochondrial membrane
   monolysocardiolipin (2-18:1, 3-16:0, 4-18:1) + phosphatidylcholine (1-16:0, 2-18:1) ⇌ 1-acylglycerophosphocholine (16:0) + cardiolipin (1-18:1, 2-18:1, 3-16:0, 4-18:1)  (mitochondrial membrane)
   Genes: TAZ1

1506. MLCL (2-18:1, 3-16:1, 4-18:1):PC (1-16:0, 2-18:1) acyltransferase, mitochondrial membrane
   monolysocardiolipin (2-18:1, 3-16:1, 4-18:1) + phosphatidylcholine (1-16:0, 2-18:1) ⇌ 1-acylglycerophosphocholine (16:0) + cardiolipin (1-18:1, 2-18:1, 3-16:1, 4-18:1)  (mitochondrial membrane)
   Genes: TAZ1

1507. MLCL (1-16:0, 2-16:1, 4-18:1):PC (1-16:0, 2-18:1) acyltransferase, mitochondrial membrane
   monolysocardiolipin (1-16:0, 2-16:1, 4-18:1) + phosphatidylcholine (1-16:0, 2-18:1) ⇌ 1-acylglycerophosphocholine (16:0) + cardiolipin (1-16:0, 2-16:1, 3-18:1, 4-18:1)  (mitochondrial membrane)
   Genes: TAZ1

1508. MLCL (1-16:1, 2-16:1, 4-18:1):PC (1-16:0, 2-18:1) acyltransferase, mitochondrial membrane
   monolysocardiolipin (1-16:1, 2-16:1, 4-18:1) + phosphatidylcholine (1-16:0, 2-18:1) ⇌ 1-acylglycerophosphocholine (16:0) + cardiolipin (1-16:1, 2-16:1, 3-18:1, 4-18:1)  (mitochondrial membrane)
   Genes: TAZ1

1509. MLCL (1-18:0, 2-16:1, 4-18:1):PC (1-16:0, 2-18:1) acyltransferase, mitochondrial membrane
   monolysocardiolipin (1-18:0, 2-16:1, 4-18:1) + phosphatidylcholine (1-16:0, 2-18:1) ⇌ 1-acylglycerophosphocholine (16:0) + cardiolipin (1-18:0, 2-16:1, 3-18:1, 4-18:1)  (mitochondrial membrane)
   Genes: TAZ1

1510. MLCL (1-18:1, 2-16:1, 4-18:1):PC (1-16:0, 2-18:1) acyltransferase, mitochondrial membrane
   monolysocardiolipin (1-18:1, 2-16:1, 4-18:1) + phosphatidylcholine (1-16:0, 2-18:1) ⇌ 1-acylglycerophosphocholine (16:0) + cardiolipin (1-18:1, 2-16:1, 3-18:1, 4-18:1)  (mitochondrial membrane)
   Genes: TAZ1

1511. MLCL (1-16:0, 2-18:1, 4-16:1):PC (1-16:0, 2-16:1) acyltransferase, mitochondrial membrane
   monolysocardiolipin (1-16:0, 2-18:1, 4-16:1) + phosphatidylcholine (1-16:0, 2-16:1) ⇌ cardiolipin (1-16:0, 2-18:1, 3-16:1, 4-16:1) + 1-acylglycerophosphocholine (16:0)  (mitochondrial membrane)
   Genes: TAZ1

1512. MLCL (1-16:0, 2-18:1, 4-16:1):PC (1-16:1, 2-16:1) acyltransferase, mitochondrial membrane
   monolysocardiolipin (1-16:0, 2-18:1, 4-16:1) + phosphatidylcholine (1-16:1, 2-16:1) ⇌ cardiolipin (1-16:0, 2-18:1, 3-16:1, 4-16:1) + 1-acylglycerophosphocholine (16:1)  (mitochondrial membrane)
   Genes: TAZ1

1513. MLCL (1-16:0, 2-18:1, 4-16:1):PC (1-18:1, 2-16:1) acyltransferase, mitochondrial membrane
   monolysocardiolipin (1-16:0, 2-18:1, 4-16:1) + phosphatidylcholine (1-18:1, 2-16:1) ⇌ cardiolipin (1-16:0, 2-18:1, 3-16:1, 4-16:1) + 1-acylglycerophosphocholine (18:1)  (mitochondrial membrane)
   Genes: TAZ1

1514. MLCL (1-18:0, 2-16:1, 4-18:1):PC (1-18:1, 2-18:1) acyltransferase, mitochondrial membrane
   monolysocardiolipin (1-18:0, 2-16:1, 4-18:1) + phosphatidylcholine (1-18:1, 2-18:1) ⇌ 1-acylglycerophosphocholine (18:1) + cardiolipin (1-18:0, 2-16:1, 3-18:1, 4-18:1)  (mitochondrial membrane)
   Genes: TAZ1

1515. MLCL (1-18:1, 2-16:1, 4-18:1):PC (1-18:1, 2-18:1) acyltransferase, mitochondrial membrane
   monolysocardiolipin (1-18:1, 2-16:1, 4-18:1) + phosphatidylcholine (1-18:1, 2-18:1) ⇌ 1-acylglycerophosphocholine (18:1) + cardiolipin (1-18:1, 2-16:1, 3-18:1, 4-18:1)  (mitochondrial membrane)
   Genes: TAZ1

1516. MLCL (1-16:0, 2-18:1, 4-16:1):PC (1-18:1, 2-18:1) acyltransferase, mitochondrial membrane
   monolysocardiolipin (1-16:0, 2-18:1, 4-16:1) + phosphatidylcholine (1-18:1, 2-18:1) ⇌ cardiolipin (1-16:0, 2-18:1, 3-18:1, 4-16:1) + 1-acylglycerophosphocholine (18:1)  (mitochondrial membrane)
   Genes: TAZ1

1517. CL (1-16:0, 2-18:1, 3-18:1, 4-16:1) phospholipase (1-position), mitochondrial membrane
   H2O + cardiolipin (1-16:0, 2-18:1, 3-18:1, 4-16:1) → H+ + palmitate + monolysocardiolipin (2-18:1, 3-18:1, 4-16:1)  (mitochondrial membrane)
   Genes: CLD1

1518. MLCL (1-16:0, 2-18:1, 4-16:1):PC (1-16:0, 2-18:1) acyltransferase, mitochondrial membrane
   monolysocardiolipin (1-16:0, 2-18:1, 4-16:1) + phosphatidylcholine (1-16:0, 2-18:1) ⇌ cardiolipin (1-16:0, 2-18:1, 3-18:1, 4-16:1) + 1-acylglycerophosphocholine (16:0)  (mitochondrial membrane)
   Genes: TAZ1

1519. MLCL (1-16:0, 2-18:1, 4-16:1):PC (1-16:1, 2-18:1) acyltransferase, mitochondrial membrane
   monolysocardiolipin (1-16:0, 2-18:1, 4-16:1) + phosphatidylcholine (1-16:1, 2-18:1) ⇌ cardiolipin (1-16:0, 2-18:1, 3-18:1, 4-16:1) + 1-acylglycerophosphocholine (16:1)  (mitochondrial membrane)
   Genes: TAZ1

1520. MLCL (1-16:0, 2-18:1, 4-16:1):PC (1-18:0, 2-18:1) acyltransferase, mitochondrial membrane
   monolysocardiolipin (1-16:0, 2-18:1, 4-16:1) + phosphatidylcholine (1-18:0, 2-18:1) ⇌ cardiolipin (1-16:0, 2-18:1, 3-18:1, 4-16:1) + 1-acylglycerophosphocholine (18:0)  (mitochondrial membrane)
   Genes: TAZ1

1521. MLCL (1-16:0, 2-18:1, 4-18:1):PC (1-18:0, 2-16:1) acyltransferase, mitochondrial membrane
   monolysocardiolipin (1-16:0, 2-18:1, 4-18:1) + phosphatidylcholine (1-18:0, 2-16:1) ⇌ cardiolipin (1-16:0, 2-18:1, 3-16:1, 4-18:1) + 1-acylglycerophosphocholine (18:0)  (mitochondrial membrane)
   Genes: TAZ1

1522. CL (1-16:0, 2-18:1, 3-16:1, 4-18:1) phospholipase (1-position), mitochondrial membrane
   H2O + cardiolipin (1-16:0, 2-18:1, 3-16:1, 4-18:1) → H+ + palmitate + monolysocardiolipin (2-18:1, 3-16:1, 4-18:1)  (mitochondrial membrane)
   Genes: CLD1

1523. MLCL (2-18:1, 3-16:1, 4-18:1):PC (1-16:1, 2-18:1) acyltransferase, mitochondrial membrane
   monolysocardiolipin (2-18:1, 3-16:1, 4-18:1) + phosphatidylcholine (1-16:1, 2-18:1) ⇌ 1-acylglycerophosphocholine (16:1) + cardiolipin (1-18:1, 2-18:1, 3-16:1, 4-18:1)  (mitochondrial membrane)
   Genes: TAZ1

1524. MLCL (2-18:1, 3-16:0, 4-18:1):PC (1-16:1, 2-18:1) acyltransferase, mitochondrial membrane
   monolysocardiolipin (2-18:1, 3-16:0, 4-18:1) + phosphatidylcholine (1-16:1, 2-18:1) ⇌ 1-acylglycerophosphocholine (16:1) + cardiolipin (1-18:1, 2-18:1, 3-16:0, 4-18:1)  (mitochondrial membrane)
   Genes: TAZ1

1525. MLCL (1-16:0, 2-16:1, 4-18:1):PC (1-16:1, 2-18:1) acyltransferase, mitochondrial membrane
   monolysocardiolipin (1-16:0, 2-16:1, 4-18:1) + phosphatidylcholine (1-16:1, 2-18:1) ⇌ 1-acylglycerophosphocholine (16:1) + cardiolipin (1-16:0, 2-16:1, 3-18:1, 4-18:1)  (mitochondrial membrane)
   Genes: TAZ1

1526. MLCL (1-16:1, 2-16:1, 4-18:1):PC (1-16:1, 2-18:1) acyltransferase, mitochondrial membrane
   monolysocardiolipin (1-16:1, 2-16:1, 4-18:1) + phosphatidylcholine (1-16:1, 2-18:1) ⇌ 1-acylglycerophosphocholine (16:1) + cardiolipin (1-16:1, 2-16:1, 3-18:1, 4-18:1)  (mitochondrial membrane)
   Genes: TAZ1

1527. MLCL (1-18:0, 2-16:1, 4-18:1):PC (1-16:1, 2-18:1) acyltransferase, mitochondrial membrane
   monolysocardiolipin (1-18:0, 2-16:1, 4-18:1) + phosphatidylcholine (1-16:1, 2-18:1) ⇌ 1-acylglycerophosphocholine (16:1) + cardiolipin (1-18:0, 2-16:1, 3-18:1, 4-18:1)  (mitochondrial membrane)
   Genes: TAZ1

1528. MLCL (1-18:1, 2-16:1, 4-18:1):PC (1-16:1, 2-18:1) acyltransferase, mitochondrial membrane
   monolysocardiolipin (1-18:1, 2-16:1, 4-18:1) + phosphatidylcholine (1-16:1, 2-18:1) ⇌ 1-acylglycerophosphocholine (16:1) + cardiolipin (1-18:1, 2-16:1, 3-18:1, 4-18:1)  (mitochondrial membrane)
   Genes: TAZ1

1529. MLCL (1-16:0, 2-18:1, 4-18:1):PC (1-16:1, 2-16:1) acyltransferase, mitochondrial membrane
   monolysocardiolipin (1-16:0, 2-18:1, 4-18:1) + phosphatidylcholine (1-16:1, 2-16:1) ⇌ cardiolipin (1-16:0, 2-18:1, 3-16:1, 4-18:1) + 1-acylglycerophosphocholine (16:1)  (mitochondrial membrane)
   Genes: TAZ1

1530. MLCL (1-16:0, 2-18:1, 4-18:1):PC (1-16:0, 2-16:1) acyltransferase, mitochondrial membrane
   monolysocardiolipin (1-16:0, 2-18:1, 4-18:1) + phosphatidylcholine (1-16:0, 2-16:1) ⇌ cardiolipin (1-16:0, 2-18:1, 3-16:1, 4-18:1) + 1-acylglycerophosphocholine (16:0)  (mitochondrial membrane)
   Genes: TAZ1

1531. MLCL (1-16:0, 2-18:1, 4-18:1):PC (1-18:1, 2-16:1) acyltransferase, mitochondrial membrane
   monolysocardiolipin (1-16:0, 2-18:1, 4-18:1) + phosphatidylcholine (1-18:1, 2-16:1) ⇌ cardiolipin (1-16:0, 2-18:1, 3-16:1, 4-18:1) + 1-acylglycerophosphocholine (18:1)  (mitochondrial membrane)
   Genes: TAZ1